Phenylalanine, tyrosine and tryptophan biosynthesis in Neisseria weaveri
Subsystem of 28091.9 (emmamglass/ProbioticsAndWomensHealth), a genome-scale metabolic model of Neisseria weaveri. It holds 19 reactions and 23 genes.
The model file names no subsystems; reactions are grouped by the subsystem or pathway that their identifiers have in BiGG, VMH, KEGG or MetaCyc, so a group may be only a fragment of its pathway.
The model names genes by KEGG entries, such as nwe:SAMEA3174300_0143. These are probably homologs, not this organism's own genes.

1. L-arogenate:2-oxoglutarate aminotransferase (rxn37694_c), EC 2.6.1.57, 2.6.1.78
   Oxaloacetate + Pretyrosine <=> L-Aspartate + Prephenate  (cytosol)
   Genes: nwe:SAMEA3174300_0143

2. Prephenate Dehydratase (rxn33346_c), EC 4.2.1.51, 4.2.1.91
   H+ + Prephenate => H2O + CO2 + Phenylpyruvate  (cytosol)
   Genes: fva:FV113G1_16900 or nwe:SAMEA3174300_1207 or bbay:A4V04_08065

3. Prephenate Dehydrogenase (rxn33078_c), EC 1.3.1.12
   NAD + Prephenate => NADH + CO2 + p-hydroxyphenylpyruvate  (cytosol)
   Genes: nwe:SAMEA3174300_0060

4. Dahpsyn-Rxn.N (rxn38069_c), EC 2.5.1.54, 4.1.2.15
   Phosphoenolpyruvate + D-Erythrose4-phosphate + H2O => DAHP + Phosphate  (cytosol)
   Genes: nwe:SAMEA3174300_1714 or nbl:GJV52_01865

5. 3-Dehydroquinate-Synthase-Rxn.D (rxn32559_c), EC 4.2.3.4
   DAHP => Phosphate + 5-Dehydroquinate  (cytosol)
   Genes: nwe:SAMEA3174300_1128

6. 3-DEHYDROQUINATE-DEHYDRATASE-RXN (rxn30580_c), EC 4.2.1.10
   5-Dehydroquinate <=> 3-Dehydroshikimate + H2O  (cytosol)
   Genes: nwe:SAMEA3174300_0445

7. Shikimate 5-Dehydrogenase (rxn27110_c), EC 1.1.1.25, 1.1.1.282
   NADP + Shikimate <=> NADPH + H+ + 3-Dehydroshikimate  (cytosol)
   Genes: nwe:SAMEA3174300_2000 or ptp:RCA23_c30470

8. L-Arogenate hydro-lyase (decarboxylating) (rxn19253_c), EC 4.2.1.51, 4.2.1.91
   H+ + Pretyrosine => H2O + CO2 + L-Phenylalanine  (cytosol)
   Genes: fva:FV113G1_16900 or nwe:SAMEA3174300_1207 or bbay:A4V04_08065

9. ATP:shikimate 3-phosphotransferase (rxn38710_c), EC 2.7.1.71
   Shikimate + ATP <=> 3-phosphoshikimate + ADP + H+  (cytosol)
   Genes: nwe:SAMEA3174300_1127

10. 3-Phosphoshikimate 1-Carboxyvinyltransferase (rxn33166_c), EC 2.5.1.19
   Phosphoenolpyruvate + 3-phosphoshikimate => Phosphate + 5-O--1-Carboxyvinyl-3-phosphoshikimate  (cytosol)
   Genes: nwe:SAMEA3174300_0915

11. Chorismate Synthase (rxn32460_c), EC 4.2.3.5
   5-O--1-Carboxyvinyl-3-phosphoshikimate => Phosphate + Chorismate  (cytosol)
   Genes: nwe:SAMEA3174300_0322

12. Chorismate Mutase (rxn33299_c), EC 5.4.99.5
   Chorismate => Prephenate  (cytosol)
   Genes: nwe:SAMEA3174300_1207

13. ANS (rxn38043_c), EC 4.1.3.27
   L-Glutamine + Chorismate => Pyruvate + L-Glutamate + H+ + Anthranilate  (cytosol)
   Genes: nwe:SAMEA3174300_0939 or nwe:SAMEA3174300_0971

14. ANPRT (rxn38274_c), EC 2.4.2.18
   Anthranilate + PRPP => N-5-phosphoribosyl-anthranilate + PPi + H+  (cytosol)
   Genes: nwe:SAMEA3174300_0972 or daa:AKL17_1428

15. Pra Isomerase (rxn28082_c), EC 5.3.1.24
   N-5-phosphoribosyl-anthranilate <=> 1-(2-carboxyphenylamino)-1-deoxyribulose 5-phosphate  (cytosol)
   Genes: nwe:SAMEA3174300_1101

16. 1-(2-Carboxyphenylamino)-1-deoxy-D-ribulose-5-phosphate (rxn33706_c), EC 4.1.1.48
   1-(2-carboxyphenylamino)-1-deoxyribulose 5-phosphate + H+ => Indoleglycerol phosphate + H2O + CO2  (cytosol)
   Genes: nwe:SAMEA3174300_1444

17. (1S,2R)-1-C-(Indol-3-Yl)Glycerol 3-Phosphate D-Glyceraldehyde-3-Phosphate-Lyase (rxn33281_c), EC 4.1.2.8, 4.2.1.20
   Indoleglycerol phosphate <=> indol + Glyceraldehyde3-phosphate  (cytosol)
   Genes: nwe:SAMEA3174300_0141 or nwe:SAMEA3174300_1100 or nwe:SAMEA3174300_1145

18. L-Serine hydro-lyase (adding indoleglycerol-phosphate) (rxn30979_c), EC 4.2.1.122, 4.2.1.20
   L-Serine + indol => L-Tryptophan + H2O  (cytosol)
   Genes: nwe:SAMEA3174300_0141 or nwe:SAMEA3174300_1100 or nwe:SAMEA3174300_1145

19. Chorismate Pyruvate-Lyase (Amino-Accepting; Anthranilate-Forming) (rxn32242_c), EC 4.1.3.27
   NH3 + Chorismate => H2O + Pyruvate + H+ + Anthranilate  (cytosol)
   Genes: nwe:SAMEA3174300_0939 or nwe:SAMEA3174300_0971